A KEGG organism pathway
Organism: Peribacillus sp. RS7 (Prokaryotes > Bacteria > Bacilli > Peribacillus)
Genes are placed on KEGG's reference pathway by orthology. The organism may not use every step.
Only part of this genome's gene assignments is listed here.

[Genes]
- secG (ACDZ29_08660): preprotein translocase subunit SecG [K03075]

This pathway is Bacterial secretion system - Peribacillus sp. RS7.
KEGG pathway perr03070
Class: Environmental Information Processing > Membrane transport
